Path2Models BMID000000140915: genome-scale metabolic model of Bacillus coagulans (strain 2-6)
Generated automatically from KEGG and MetaCyc with the SuBliMinaL Toolbox for the Path2Models project (PMID 24180668). The file also holds 1643 placeholder transport steps without genes, one for each metabolite, which are not listed.

The model has 1730 reactions, 3225 metabolites and 1228 genes. Metabolites by compartment: intracellular 1596, extracellular 1596, biomass 33.
The model assigns no subsystems; reactions are grouped by the KEGG pathway of their KEGG reaction, so a group may be only a fragment of its pathway. Arrows are two-way because the pipeline did not curate directions.

Subsystems (reactions, genes):
- Reactions with no subsystem: 650, 421
- Purine metabolism: 93, 103
- Pyrimidine metabolism: 73, 77
- Arginine and proline metabolism: 50, 69
- Glycolysis / Gluconeogenesis: 46, 72
- Pyruvate metabolism: 44, 72
- Fatty acid biosynthesis: 44, 18
- Cysteine and methionine metabolism: 36, 47
- Amino sugar and nucleotide sugar metabolism: 35, 54
- Methane metabolism: 33, 63
- Alanine, aspartate and glutamate metabolism: 31, 50
- Carbon fixation pathways in prokaryotes: 30, 64
- Porphyrin and chlorophyll metabolism: 30, 33
- Glyoxylate and dicarboxylate metabolism: 29, 44
- Phenylalanine, tyrosine and tryptophan biosynthesis: 29, 36
- Folate biosynthesis: 29, 22
- Pentose phosphate pathway: 27, 45
- One carbon pool by folate: 27, 25
- Aminoacyl-tRNA biosynthesis: 27, 47
- Citrate cycle (TCA cycle): 26, 42
- Glycine, serine and threonine metabolism: 26, 44
- Valine, leucine and isoleucine degradation: 25, 27
- Galactose metabolism: 24, 18
- Fatty acid degradation: 24, 18
- Butanoate metabolism: 24, 41
- Valine, leucine and isoleucine biosynthesis: 24, 20
- Terpenoid backbone biosynthesis: 23, 34
- Starch and sucrose metabolism: 22, 35
- Propanoate metabolism: 22, 25
- Carbon fixation in photosynthetic organisms: 21, 37
- Fructose and mannose metabolism: 21, 26
- Pantothenate and CoA biosynthesis: 20, 32
- Glycerophospholipid metabolism: 20, 28
- Fatty acid elongation: 19, 11
- Lysine biosynthesis: 19, 28
- Nicotinate and nicotinamide metabolism: 19, 19
- Nitrogen metabolism: 18, 22
- Ubiquinone and other terpenoid-quinone biosynthesis: 16, 16
- Peptidoglycan biosynthesis: 16, 22
- Sulfur metabolism: 15, 19
- Phenylalanine metabolism: 15, 17
- Glycerolipid metabolism: 14, 24
- Selenocompound metabolism: 13, 18
- Thiamine metabolism: 13, 18
- Riboflavin metabolism: 12, 20
- Glutathione metabolism: 11, 14
- Tryptophan metabolism: 11, 17
- Histidine metabolism: 11, 17
- Aminobenzoate degradation: 10, 8
- Biotin metabolism: 10, 9
- Lysine degradation: 9, 13
- Tyrosine metabolism: 9, 11
- alpha-Linolenic acid metabolism: 9, 5
- Vitamin B6 metabolism: 9, 5
- beta-Alanine metabolism: 8, 9
- Streptomycin biosynthesis: 8, 10
- Inositol phosphate metabolism: 7, 6
- Pentose and glucuronate interconversions: 7, 14
- Biosynthesis of unsaturated fatty acids: 6, 12
- Benzoate degradation: 6, 13
- Cyanoamino acid metabolism: 6, 12
- D-Glutamine and D-glutamate metabolism: 6, 19
- C5-Branched dibasic acid metabolism: 6, 12
- Chloroalkane and chloroalkene degradation: 6, 6
- Steroid degradation: 6, 1
- Taurine and hypotaurine metabolism: 5, 14
- Ascorbate and aldarate metabolism: 4, 5
- Tropane, piperidine and pyridine alkaloid biosynthesis: 4, 4
- Xylene degradation: 4, 6
- Polyketide sugar unit biosynthesis: 4, 6
- Lipoic acid metabolism: 4, 4
- Synthesis and degradation of ketone bodies: 3, 5
- Glucosinolate biosynthesis: 3, 3
- Styrene degradation: 3, 6
- D-Arginine and D-ornithine metabolism: 3, 1
- D-Alanine metabolism: 3, 6
- Butirosin and neomycin biosynthesis: 3, 11
- Arachidonic acid metabolism: 3, 5
- Atrazine degradation: 2, 7
- Geraniol degradation: 2, 1
- Novobiocin biosynthesis: 2, 5
- Isoquinoline alkaloid biosynthesis: 2, 3
- Dioxin degradation: 2, 5
- Naphthalene degradation: 2, 4
- Retinol metabolism: 2, 3
- Biosynthesis of siderophore group nonribosomal peptides: 1, 2
- Caprolactam degradation: 1, 3
- Benzoxazinoid biosynthesis: 1, 3
- Biosynthesis of vancomycin group antibiotics: 1, 2
- Tetracycline biosynthesis: 1, 4
- Aflatoxin biosynthesis: 1, 4
- Biosynthesis of type II polyketide products: 1, 4
- Zeatin biosynthesis: 1, 1
- Lipopolysaccharide biosynthesis: 1, 2
- Phosphonate and phosphinate metabolism: 1, 1
- Biosynthesis of ansamycins: 1, 1
- Limonene and pinene degradation: 1, 1
- Ethylbenzene degradation: 1, 1
- Bisphenol degradation: 1, 1
- Toluene degradation: 1, 2

Biomass reaction BIOMASS_REACTION: glycine + L-tyrosine zwitterion + L-aspartate(1-) + L-lysinium(1+) + L-threonine zwitterion + L-isoleucine zwitterion + L-leucine zwitterion + L-valine zwitterion + L-argininium(1+) + L-asparagine zwitterion + glutamate(1-) + L-glutamine zwitterion + L-proline + L-histidine zwitterion + L-alanine zwitterion + L-serine + L-cysteine zwitterion + L-methionine zwitterion + L-phenylalanine + L-tryptophan zwitterion + AMP + GMP(3-) + CMP + UMP(2-) + dAMP + dGMP(2-) + dCMP(2-) + dTMP + glycogen + ATP => ADP + phosphate + biomass